SsalmonicidaATCC50377 (maureencarey/paradigm): Glycolysis / Gluconeogenesis
Organism: an organism or community that the file does not name
24 reactions and 27 genes.
The model file names no subsystems; reactions are grouped by the subsystem or pathway that their identifiers have in BiGG, VMH, KEGG or MetaCyc, so a group may be only a fragment of its pathway.

- Alpha-D-glucose + ATP => ADP + Alpha-D-glucose 6 phosphate + H+ in the cytosol. Glucokinase/hexokinase (glc-A) (EC 2.7.1.2, 2.7.1.1), encoded by SS50377_19147-t26_1-p1. Rhea 36498, 36497; KEGG R01786; MetaNetX MNXR100284.
- D-Glycerate 2-phosphate => H2O + Phosphoenolpyruvate in the cytosol. Enolase (EC 4.2.1.11), encoded by SS50377_18523-t26_1-p1. Rhea 10166, 10167; KEGG R00658; MetaNetX MNXR97932.
- ADP + H+ + Phosphoenolpyruvate => ATP + Pyruvate in the cytosol. Pyruvate kinase (EC 2.7.1.40), encoded by SS50377_10057-t26_1-p1 or SS50377_16865-t26_1-p1. Rhea 18157, 18160; KEGG R00200; MetaNetX MNXR103371.
- CoA + 2 Oxidized ferredoxin + Pyruvate => Acetyl-CoA + CO2 + 2 Reduced ferredoxin + H+ in the cytosol. Pyruvate-ferredoxin oxidoreductase (EC 1.2.7.1, 1.2.7.11), encoded by SS50377_12070-t26_1-p1. KEGG R01196; MetaNetX MNXR103066.
- D-Glycerate 2-phosphate => 3-Phospho-D-glycerate in the cytosol. Phosphoglycerate mutase (EC 5.4.2.1, 5.4.2.11, 5.4.2.12), encoded by SS50377_15192-t26_1-p1 or SS50377_16976-t26_1-p1 or SS50377_16997-t26_1-p1 or SS50377_18279-t26_1-p1. Rhea 15902, 15904; KEGG R01518; MetaNetX MNXR102547.
- 3-Phospho-D-glycerate + ATP => 3-Phospho-D-glyceroyl phosphate + ADP in the cytosol. Phosphoglycerate kinase (EC 2.7.2.3), encoded by SS50377_11033-t26_1-p1. Rhea 14801, 14802; KEGG R01512; MetaNetX MNXR102538.
- 3-Phospho-D-glyceroyl phosphate => 2 3 Disphospho D glycerate + H+ in the cytosol. Diphosphoglyceromutase (EC 5.4.2.4), encoded by SS50377_18279-t26_1-p1. MetaNetX MNXR97765.
- Ethanol + NADP+ => Acetaldehyde + H+ + NADPH in the cytosol. Alcohol dehydrogenase (ethanol, NADP) (EC 1.1.1.2, 1.1.1.71), encoded by SS50377_16291-t26_1-p1. KEGG R00746; MetaNetX MNXR95726.
- Alpha-D-glucose => D-Glucose in the cytosol. Aldose 1-epimerase (EC 5.1.3.3), encoded by SS50377_11927-t26_1-p1. MetaNetX MNXR95114.
- ATP + D-Glucose => ADP + Beta D glucose 6 phosphate + H+ in the cytosol. Glucokinase (EC 2.7.1.2), encoded by SS50377_10915-t26_1-p1 or SS50377_19147-t26_1-p1. MetaNetX MNXR100283.
- Beta D glucose 6 phosphate => D-Fructose 6-phosphate in the cytosol. Glucose 6 phosphate isomerase (EC 5.3.1.9), encoded by SS50377_12284-t26_1-p1. KEGG R03321; MetaNetX MNXR99910.
- ATP + D-Fructose 6-phosphate => ADP + D-Fructose 1,6-bisphosphate + H+ in the cytosol. Phosphofructokinase (EC 2.7.1.11), encoded by SS50377_14240-t26_1-p1. Rhea 16112, 16111; MetaNetX MNXR102507.
- D-Fructose 1,6-bisphosphate => Dihydroxyacetone phosphate + Glyceraldehyde 3-phosphate in the cytosol. Fructose-bisphosphate aldolase (EC 4.1.2.13), encoded by SS50377_10475-t26_1-p1. Rhea 14730, 14729; KEGG R01068; MetaNetX MNXR99459.
- Dihydroxyacetone phosphate => Glyceraldehyde 3-phosphate in the cytosol. Triose-phosphate isomerase (EC 5.3.1.1), encoded by SS50377_11033-t26_1-p1 or SS50377_15163-t26_1-p1. Rhea 18588, 18587; KEGG R01015; MetaNetX MNXR104918.
- Glyceraldehyde 3-phosphate + NAD+ + Phosphate => 3-Phospho-D-glyceroyl phosphate + H+ + NADH in the cytosol. Glyceraldehyde-3-phosphate dehydrogenase (EC 1.2.1.59, 1.2.1.12), encoded by SS50377_13392-t26_1-p1 or SS50377_13399-t26_1-p1. Rhea 10300, 10301; KEGG R01061; MetaNetX MNXR100040.
- D-Fructose 6-phosphate + Diphosphate => D-Fructose 1,6-bisphosphate + H+ + Phosphate in the cytosol. Phosphofructokinase (ppi-dependent (EC 2.7.1.90), no gene assigned. Rhea 13616, 13615; MetaNetX MNXR102512.
- D-Glucose (glc__bD_c) => D-Glucose (glc__D_c) in the cytosol. Aldose 1-epimerase (glucose), encoded by SS50377_14390-t26_1-p1. MetaNetX MNXR99986.
- ATP + D-Glucose => ADP + D-Glucose 6-phosphate + H+ in the cytosol. Hexokinase (D-glucose:ATP) (EC 2.7.1.2, 2.7.1.1), encoded by SS50377_10915-t26_1-p1 or SS50377_11060-t26_1-p1 or SS50377_17536-t26_1-p1 or SS50377_17772-t26_1-p1 or SS50377_19100-t26_1-p1. Rhea 17827, 17828; KEGG R00299; MetaNetX MNXR100612.
- D-Glucose 6-phosphate => D-Fructose 6-phosphate in the cytosol. Glucose-6-phosphate isomerase (EC 5.3.1.9), encoded by SS50377_12284-t26_1-p1. MetaNetX MNXR102535.
- Glycogen C6H10O5 + Phosphate => D-Glucose 1-phosphate in the cytosol. Glycogen phosphorylase, encoded by SS50377_10547-t26_1-p1 or SS50377_14945-t26_1-p1. MetaNetX MNXR100214.
- D-Glucose 1-phosphate => Alpha-D-glucose 6 phosphate in the cytosol. Phosphoglucomutase (EC 5.4.2.5, 5.4.2.2), encoded by SS50377_10853-t26_1-p1. Rhea 23536, 23537; KEGG R00959; MetaNetX MNXR102528.
- Branching glycogen + Phosphate => D-Glucose 1-phosphate in the cytosol. Glycogen phosphorylase (EC 2.4.1.1), encoded by SS50377_10547-t26_1-p1. MetaNetX MNXR100215.
- Branching glycogen => Glycogen C6H10O5 in the cytosol. Glycogen debranching enzyme (bglycogen -> glycogen) (EC 2.4.1.18), encoded by SS50377_14945-t26_1-p1. MetaNetX MNXR100155.
- Glycogen C6H10O5 => Branching glycogen in the cytosol. 1,4-alpha-glucan branching enzyme (glycogen -> bglycogen) (EC 2.4.1.18), encoded by SS50377_14945-t26_1-p1. MetaNetX MNXR100155.